One subsystem of Generated by homology with MetaCyc database (JunGeng/Microbiota-D3), a genome-scale metabolic model of Streptococcus equinus: 5 reactions and 6 genes.

1. arginosuccinate synthetase;argininosuccinate synthase, EC 6.3.4.5
   ATP + L-aspartate + L-citrulline → AMP + L-arginino-succinate + diphosphate + H+  (system)
   Genes: ACN0NP_RS04010 [WP_021143227.1]

2. argininosuccinate lyase;argininosuccinase, EC 4.3.2.1
   L-arginino-succinate ⇌ L-arginine + fumarate  (system)
   Genes: WP_045798583.1

3. acetylornithine aminotransferase;acetylornithine transaminase;N-acetylornithine aminotransferase, EC 2.6.1.11
   2-oxoglutarate + N-acetyl-L-ornithine ⇌ N-acetyl-L-glutamate 5-semialdehyde + L-glutamate  (system)
   Genes: WP_045798104.1

4. acetylglutamate kinase, EC 2.7.2.8
   N-acetyl-L-glutamate + ATP ⇌ ADP + N-acetylglutamyl-phosphate  (system)
   Genes: WP_045798105.1

5. carbamoyl phosphate synthase;carbamoyl-phosphate synthetase;carbamoyl phosphate synthetase;glutamine-dependent carbamoyl-phosphate synthase;carbamoyl-phosphate synthase (glutamine-hydrolysing), EC 6.3.5.5
   2 ATP + L-glutamine + hydrogencarbonate + H2O → 2 ADP + carbamoyl phosphate + L-glutamate + 2 H+ + phosphate  (system)
   Genes: ACN0NP_RS00925 [WP_021142521.1] or WP_045797803.1

Subsystem: L-arginine biosynthesis III (via N-acetyl-L-citrulline)